Glyoxylate and dicarboxylate metabolism in Streptococcus mutans NN2025
Subsystem of AGORA2 Streptococcus mutans NN2025, a genome-scale metabolic model of Streptococcus mutans NN2025, version 2.01. It holds 3 reactions and 5 genes.

reaction | equation | compartment | EC | gene rule | PMID
Glycoaldehyde:CO2 ligase | CO2 + glycolaldehyde => H+ + 3-hydroxypyruvate | cytosol | 4.1.1.40 | SMUNN2025_RS06740 or WP_002287474.1 | -
Glycerate Kinase | ATP + D-glycerate => D-Glycerate 2-phosphate + ADP + H+ | cytosol | 2.7.1.165, 2.7.1.31 | SMUNN2025_RS05545 | -
Phosphoglycolate Phosphatase | 2-phosphonatoglycolate(3-) + H2O => glycolate + phosphate | cytosol | 3.1.3.18 | WP_002277704.1 or SMUNN2025_RS04170 | -